One subsystem of Mergem of draft translated to metanetx (mergem v1.1.0) (natJimenez/eukaryo_methods), a genome-scale metabolic model of an organism or community that the file does not name: 3 reactions and 16 genes.
The model file names no subsystems; reactions are grouped by the subsystem or pathway that their identifiers have in BiGG, VMH, KEGG or MetaCyc, so a group may be only a fragment of its pathway.

1. acetyl-CoA acetyltransferase
   2 acetyl-CoA ⇌ acetoacetyl-CoA + CoA  (cytosol)
   Genes: gp_EGW__ZERO____ZERO____EIGHT____TWO____EIGHT______FOUR____SIX______ONE__ or gp_EGV__NINE____FIVE____EIGHT____FOUR____TWO______FOUR____SIX______ONE__ or gp_EGW__ZERO____ZERO____EIGHT____TWO____THREE______FOUR____SIX______ONE__ or gp_EGV__NINE____SEVEN____NINE____FIVE____ZERO______FOUR____SIX______ONE__ or gp_EGW__ONE____FOUR____ONE____EIGHT____SIX______FOUR____SIX______ONE__ or gp_EGW__ZERO____FIVE____SEVEN____THREE____TWO______FOUR____SIX______ONE__ or gp_EGW__ZERO____FIVE____SEVEN____THREE____THREE______FOUR____SIX______ONE__ or gp_EGV__NINE____FIVE____EIGHT____FOUR____THREE______FOUR____SIX______ONE__

2. 3-hydroxyacyl-CoA dehydrogenase
   (S)-3-hydroxybutanoyl-CoA + NAD+ ⇌ acetoacetyl-CoA + NADH + H+  (cytosol)
   Genes: gp_EGV__NINE____ONE____FOUR____SIX____SEVEN______FOUR____SIX______ONE__ or gp_EGV__NINE____FIVE____EIGHT____FOUR____TWO______FOUR____SIX______ONE__ or gp_EGW__ZERO____EIGHT____SIX____FIVE____SEVEN______FOUR____SIX______ONE__ or gp_EGW__ZERO____NINE____ZERO____NINE____EIGHT______FOUR____SIX______ONE__ or gp_EGW__ZERO____TWO____THREE____THREE____ZERO______FOUR____SIX______ONE__ or gp_EGV__NINE____FIVE____NINE____ZERO____ZERO______FOUR____SIX______ONE__ or gp_EGW__ONE____THREE____ONE____ONE____FOUR______FOUR____SIX______ONE__ or gp_EGV__NINE____FIVE____EIGHT____FOUR____THREE______FOUR____SIX______ONE__ or gp_EGW__ZERO____SEVEN____THREE____FOUR____NINE______FOUR____SIX______ONE__

3. 2-oxoglutarate reductase ((R)-2-hydroxyglutarate-forming)
   (R)-2-hydroxyglutarate + NAD+ ⇌ 2-oxoglutarate + NADH + H+  (cytosol)
   Genes: gp_EGW__ZERO____NINE____TWO____ONE____FIVE______FOUR____SIX______ONE__

Genes: gp_EGW__ZERO____ZERO____EIGHT____TWO____EIGHT______FOUR____SIX______ONE__, gp_EGV__NINE____FIVE____EIGHT____FOUR____TWO______FOUR____SIX______ONE__, gp_EGW__ZERO____ZERO____EIGHT____TWO____THREE______FOUR____SIX______ONE__, gp_EGV__NINE____SEVEN____NINE____FIVE____ZERO______FOUR____SIX______ONE__, gp_EGW__ONE____FOUR____ONE____EIGHT____SIX______FOUR____SIX______ONE__, gp_EGW__ZERO____FIVE____SEVEN____THREE____TWO______FOUR____SIX______ONE__, gp_EGW__ZERO____FIVE____SEVEN____THREE____THREE______FOUR____SIX______ONE__, gp_EGV__NINE____FIVE____EIGHT____FOUR____THREE______FOUR____SIX______ONE__, gp_EGW__ZERO____NINE____TWO____ONE____FIVE______FOUR____SIX______ONE__, gp_EGV__NINE____ONE____FOUR____SIX____SEVEN______FOUR____SIX______ONE__, gp_EGW__ZERO____EIGHT____SIX____FIVE____SEVEN______FOUR____SIX______ONE__, gp_EGW__ZERO____NINE____ZERO____NINE____EIGHT______FOUR____SIX______ONE__, gp_EGW__ZERO____TWO____THREE____THREE____ZERO______FOUR____SIX______ONE__, gp_EGV__NINE____FIVE____NINE____ZERO____ZERO______FOUR____SIX______ONE__, gp_EGW__ONE____THREE____ONE____ONE____FOUR______FOUR____SIX______ONE__, gp_EGW__ZERO____SEVEN____THREE____FOUR____NINE______FOUR____SIX______ONE__

Subsystem: L-glutamate degradation V (via hydroxyglutarate)